iECs_1301 (pascalaldo/bigg_models_data): Threonine and Lysine Metabolism
Organism: an organism or community that the file does not name
17 reactions and 17 genes.
The model file names no subsystems; reactions are grouped by the subsystem or pathway that their identifiers have in BiGG, VMH, KEGG or MetaCyc, so a group may be only a fragment of its pathway.

1. aspartate kinase, EC 2.7.2.4
   L-Aspartate + ATP ⇌ 4-Phospho-L-aspartate + ADP  (cytosol)
   Genes: ECs0002 or ECs4869 or ECs5007

2. aspartate-semialdehyde dehydrogenase, EC 1.2.1.11
   L-Aspartate 4-semialdehyde + NADP+ + Phosphate ⇌ 4-Phospho-L-aspartate + H+ + NADPH  (cytosol)
   Genes: ECs4278

3. L-allo-threonine dehydrogenase, EC 1.1.1.381
   L-Allo-threonine + NADP+ ⇌ L-2-Amino-3-oxobutanoate + H+ + NADPH  (cytosol)
   Genes: ECs2148

4. L-2-amino-3-oxobutanoate decarboxylation (spontaneous), EC 1.1.1.381
   L-2-Amino-3-oxobutanoate + H+ → Aminoacetone + CO2  (cytosol)
   Genes: none (spontaneous)

5. aminopropanol dehydrogenase reversible, EC 1.1.1.75, 2.3.1.37
   Aminoacetone + H+ + NADH ⇌ 1-Aminopropan-2-ol + NAD+  (cytosol)
   Genes: ECs4874

6. homoserine dehydrogenase (NADPH), EC 1.1.1.3
   L-Homoserine + NADP+ ⇌ L-Aspartate 4-semialdehyde + H+ + NADPH  (cytosol)
   Genes: ECs4869 or ECs0002

7. dihydrodipicolinate synthase
   L-Aspartate 4-semialdehyde + Pyruvate → 2,3-Dihydrodipicolinate + 2 H2O + H+  (cytosol)
   Genes: ECs3340

8. dihydrodipicolinate reductase (NADPH), EC 1.3.1.26
   2,3-Dihydrodipicolinate + H+ + NADPH → NADP+ + 2,3,4,5-Tetrahydrodipicolinate  (cytosol)
   Genes: ECs0034

9. tetrahydrodipicolinate succinylase, EC 2.3.1.117
   H2O + Succinyl-CoA + 2,3,4,5-Tetrahydrodipicolinate → CoA + N-Succinyl-2-L-amino-6-oxoheptanedioate  (cytosol)
   Genes: ECs0168

10. succinyldiaminopimelate transaminase, EC 2.6.1.17
   2-Oxoglutarate + N-Succinyl-LL-2,6-diaminoheptanedioate ⇌ L-Glutamate + N-Succinyl-2-L-amino-6-oxoheptanedioate  (cytosol)
   Genes: ECs4210

11. homoserine kinase, EC 2.7.1.39
   ATP + L-Homoserine → ADP + H+ + O-Phospho-L-homoserine  (cytosol)
   Genes: ECs0003

12. threonine synthase, EC 4.2.3.1
   H2O + O-Phospho-L-homoserine → Phosphate + L-Threonine  (cytosol)
   Genes: ECs0004

13. phospho-L-threonine phosphatase (periplasmic), EC 3.1.3
   H2O + L-Threonine O-3-phosphate → Phosphate + L-Threonine  (periplasm)
   Genes: ECs5037

14. succinyl-diaminopimelate desuccinylase, EC 3.5.1.18
   H2O + N-Succinyl-LL-2,6-diaminoheptanedioate → LL-2,6-Diaminoheptanedioate + Succinate  (cytosol)
   Genes: ECs3334

15. diaminopimelate epimerase, EC 5.1.1.7
   LL-2,6-Diaminoheptanedioate ⇌ meso-2,6-Diaminoheptanedioate  (cytosol)
   Genes: ECs4739

16. diaminopimelate decarboxylase, EC 4.1.1.20
   meso-2,6-Diaminoheptanedioate + H+ → CO2 + L-Lysine  (cytosol)
   Genes: ECs3695

17. lysine decarboxylase, EC 4.1.1.18
   H+ + L-Lysine → 1,5-Diaminopentane + CO2  (cytosol)
   Genes: ECs0188